Galactose metabolism - Nitratidesulfovibrio vulgaris DP4
KEGG pathway dvl00052
Organism: Nitratidesulfovibrio vulgaris DP4 (Prokaryotes > Bacteria > Thermodesulfobacteriota > Nitratidesulfovibrio)
Derived from the reference map by orthology, which does not show that the pathway is active here.
Class: Metabolism > Carbohydrate metabolism

UDP-Galf biosynthesis, UDP-Glc => UDP-Galf (module M01004, complete in this genome)
1. UDP-glucose <=> UDP-alpha-D-galactose (R00291, EC 5.1.3.2). Catalysed by UDP-glucose 4-epimerase: Dvul_0376, Dvul_1708, Dvul_2392, Dvul_2641.
2. UDP-alpha-D-galactose <=> UDP-alpha-D-galactofuranose (R00505, EC 5.4.99.9). Catalysed by UDP-galactopyranose mutase: Dvul_2685.

Further reactions
  D-Tagatose 6-phosphate <=> D-Tagatose 1,6-bisphosphate. D-Tagatose 6-phosphate + ATP <=> D-Tagatose 1,6-bisphosphate + ADP (R03236, EC 2.7.1.11). Catalysed by 6-phosphofructokinase 1: Dvul_1167.
  D-Tagatose 6-phosphate <=> D-Tagatose 1,6-bisphosphate. CTP + D-Tagatose 6-phosphate <=> CDP + D-Tagatose 1,6-bisphosphate (R03237, EC 2.7.1.11). Catalysed by 6-phosphofructokinase 1: Dvul_1167.
  D-Tagatose 6-phosphate <=> D-Tagatose 1,6-bisphosphate. UTP + D-Tagatose 6-phosphate <=> UDP + D-Tagatose 1,6-bisphosphate (R03238, EC 2.7.1.11). Catalysed by 6-phosphofructokinase 1: Dvul_1167.
  D-Tagatose 6-phosphate <=> D-Tagatose 1,6-bisphosphate. ITP + D-Tagatose 6-phosphate <=> IDP + D-Tagatose 1,6-bisphosphate (R03239, EC 2.7.1.11). Catalysed by 6-phosphofructokinase 1: Dvul_1167.
  alpha-D-Glucose <=> alpha-D-Glucose 6-phosphate. ATP + alpha-D-Glucose <=> ADP + alpha-D-Glucose 6-phosphate (R01786, EC 2.7.1.2). Catalysed by glucokinase: Dvul_1958.
  D-Glucose 1-phosphate <=> UDP-glucose. UTP + D-Glucose 1-phosphate <=> Diphosphate + UDP-glucose (R00289, EC 2.7.7.9). Catalysed by UTP--glucose-1-phosphate uridylyltransferase: Dvul_0936, Dvul_1782.
  D-Glucose 1-phosphate <=> alpha-D-Glucose 6-phosphate (R00959, EC 5.4.2.2). Catalysed by phosphoglucomutase: Dvul_1648; phosphomannomutase / phosphoglucomutase: Dvul_2278.
  D-Galactosamine => D-Galactosamine 6-phosphate. D-Galactosamine + Protein N(pi)-phospho-L-histidine <=> D-Galactosamine 6-phosphate + Protein histidine (R08367, EC 2.7.1.-). Catalysed by galactosamine PTS system EIIB component: Dvul_1500.

Modules complete in this genome
  UDP-Galf biosynthesis, UDP-Glc => UDP-Galf (M01004)
